One subsystem of AGORA2 Romboutsia nov ERR1022465, a genome-scale metabolic model of Romboutsia nov ERR1022465, version 2.01: 11 reactions and 11 genes.

- S-Adenosyl-L-homocysteine + H2O <=> Adenosine + L-homocysteine in the cytosol. Adenosylhomocysteinase (EC 3.3.1.1), encoded by ERR1022465.contigs.RAST.CDS.1546.
- 5-Methyltetrahydrofolate + L-homocysteine <=> H+ + L-methionine + 5,6,7,8-Tetrahydrofolate in the cytosol. 5-MethyltetrahydrofolateL-homocysteine S-methyltransferase (EC 2.1.1.13), no gene assigned.
- ATP + H2O + L-methionine => S-Adenosyl-L-methionine + phosphate + Diphosphate in the cytosol. Methionine Adenosyltransferase (EC 2.5.1.6), encoded by ERR1022465.contigs.RAST.CDS.1243 or ERR1022465.contigs.RAST.CDS.587.
- L-Methionine Sulfoxide + Reduced thioredoxin <=> H2O + L-methionine + Oxidized thioredoxin in the cytosol. L-methionine-S-oxide reductase, reversible (EC 1.8.4.13, 1.8.4.14), encoded by ERR1022465.contigs.RAST.CDS.663.
- O-Acetyl-L-serine + Reduced thioredoxin + thiosulfate(2-) <=> Acetate + L-cysteine + H+ + Sulfite + Oxidized thioredoxin in the cytosol. cysteine synthase (Thiosulfate) (EC 2.5.1.47), encoded by ERR1022465.contigs.RAST.CDS.2667.
- L-cysteine + H2O => Hydrogen sulfide + Ammonium + Pyruvate in the cytosol. Cysteine Desulfhydrase (EC 4.4.1.1), encoded by ERR1022465.contigs.RAST.CDS.3082.
- O-Acetyl-L-serine + Hydrogen sulfide => Acetate + L-cysteine + H+ in the cytosol. cysteine synthase (EC 2.5.1.47), encoded by ERR1022465.contigs.RAST.CDS.2667.
- S-Adenosyl-L-homocysteine + H2O <=> Adenine + S-Ribosyl-L-homocysteine in the cytosol. S-adenosylhomocysteine nucleosidase reversible (EC 3.2.2.9), encoded by (ERR1022465.contigs.RAST.CDS.922 or ERR1022465.contigs.RAST.CDS.2333) and (ERR1022465.contigs.RAST.CDS.922 or ERR1022465.contigs.RAST.CDS.2333).
- L-cystathionine + H2O => L-homocysteine + Ammonium + Pyruvate in the cytosol. cystathionine b-lyase (EC 4.4.1.8), encoded by ERR1022465.contigs.RAST.CDS.3082.
- Acetyl-CoA + L-serine => O-Acetyl-L-serine + CoA in the cytosol. Serine acetyltransferase (EC 2.3.1.30), encoded by ERR1022465.contigs.RAST.CDS.2668.
- L-serine => Ammonium + Pyruvate in the cytosol. L-Serine Ammonia-Lyase Ec:4.3.1.17, encoded by ERR1022465.contigs.RAST.CDS.1711 and ERR1022465.contigs.RAST.CDS.1712.

Subsystem: Methionine and cysteine metabolism